Fructose and mannose metabolism in an organism or community that the file does not name
Subsystem of eciCHO3595_unblocked (LewisLabUCSD/iCHO3K), a genome-scale metabolic model of an organism or community that the file does not name. It holds 16 reactions and 22 genes.
The model file names no subsystems; reactions are grouped by the subsystem or pathway that their identifiers have in BiGG, VMH, KEGG or MetaCyc, so a group may be only a fragment of its pathway.

- atp c10h12n5o13p3 + l-fucose → proton + adp c10h12n5o10p2 + l-fucose 1-phosphate in the cytosol. Fucokinase (EC 2.7.1.52), encoded by G_100752219.
- proton + gtp c10h12n5o14p3 + l-fucose 1-phosphate ⇌ diphosphate + gdp-l-fucose in the cytosol. fucose-1-phosphate guanylyltransferase (EC 2.7.7.30), encoded by G_100769105.
- proton + nicotinamide adenine dinucleotide phosphate - reduced + gdp-4-dehydro-6-deoxy-d-mannose → nicotinamide adenine dinucleotide phosphate + gdp-l-fucose in the cytosol. GDP-L-fucose synthase (EC 1.1.1.271), encoded by G_100689348.
- itp c10h11n4o14p3 + d-mannose → proton + idp c10h11n4o11p2 + d-mannose 6-phosphate in the cytosol. Glycolysis / Glyconeogenesis EC:2.7.1.1, encoded by G_100765413 or G_100772205 or G_100765901.
- datp c10h12n5o12p3 + d-mannose → proton + dadp c10h12n5o9p2 + d-mannose 6-phosphate in the cytosol. Glycolysis / Glyconeogenesis EC:2.7.1.1, encoded by G_100765413 or G_100772205 or G_100765901.
- Uridine 5'-triphosphate + d-fructose 6-phosphate → proton + d-fructose 1,6-bisphosphate + udp c9h11n2o12p2 in the cytosol. phosphofructokinase (UTP-dependent), encoded by G_100751501 or G_100762127 or G_100754270 or (G_100751501 and G_100762127) or (G_100751501 and G_100754270) or (G_100754270 and G_100762127).
- d-fructose 1-phosphate ⇌ dihydroxyacetone phosphate + d-glyceraldehyde in the cytosol. D-Fructose 1-phosphate D-glyceraldehyde-3-phosphate-lyase (EC 4.1.2.13), encoded by G_100771717 or G_100755179 or G_100760749.
- atp c10h12n5o13p3 + d-glyceraldehyde → proton + adp c10h12n5o10p2 + glyceraldehyde 3-phosphate in the cytosol. triokinase (EC 2.7.1.28), encoded by G_100765605.
- h2o + d fructose 2 6 bisphosphate c6h10o12p2 → phosphate + d-fructose 6-phosphate in the cytosol. Fructose-2,6-bisphosphate 2-phosphatase (EC 3.1.3.46), encoded by G_100754096 or G_100762756 or G_100761571 or G_100768313 or G_100771835.
- atp c10h12n5o13p3 + d-fructose 6-phosphate → proton + adp c10h12n5o10p2 + d fructose 2 6 bisphosphate c6h10o12p2 in the cytosol. 6-phosphofructo-2-kinase (EC 2.7.1.105), encoded by G_100754096 or G_100762756 or G_100761571 or G_100768313.
- atp c10h12n5o13p3 + d-fructose → proton + adp c10h12n5o10p2 + d-fructose 1-phosphate in the cytosol. ketohexokinase (EC 2.7.1.3), encoded by G_100763359.
- itp c10h11n4o14p3 + d-fructose → proton + d-fructose 6-phosphate + idp c10h11n4o11p2 in the cytosol. Glycolysis / Glyconeogenesis EC:2.7.1.1, encoded by G_100765413 or G_100772205 or G_100765901.
- datp c10h12n5o12p3 + d-fructose → proton + d-fructose 6-phosphate + dadp c10h12n5o9p2 in the cytosol. Glycolysis / Glyconeogenesis EC:2.7.1.1, encoded by G_100765413 or G_100772205 or G_100765901.
- nicotinamide adenine dinucleotide + Sorbitol → proton + nicotinamide adenine dinucleotide - reduced + d-glucose in the cytosol. RE1342 (EC 1.1.1.21), no gene assigned.
- proton + nicotinamide adenine dinucleotide phosphate - reduced + d-glucose → nicotinamide adenine dinucleotide phosphate + Sorbitol in the cytosol. D-sorbitol reductase (EC 1.1.1.19, 1.1.1.2, 1.1.1.21), encoded by G_100689106 or G_100751272.
- nicotinamide adenine dinucleotide + Sorbitol → proton + nicotinamide adenine dinucleotide - reduced + d-fructose in the cytosol. D-sorbitol dehydrogenase (D-fructose producing) (EC 1.1.1.14, 1.1.1.15), encoded by G_100751427.

Genes: G_100751501, G_100762127, G_100754270, G_100769105, G_100771717, G_100755179, G_100760749, G_100754096, G_100762756, G_100761571, G_100768313, G_100771835, G_100752219, G_100689348, G_100763359, G_100765413, G_100772205, G_100765901, G_100751427, G_100689106, G_100751272, G_100765605